Pyruvate metabolism in an organism or community that the file does not name
Subsystem of NT5003 (franciscozorrilla/melanie_screen_GEMs), a genome-scale metabolic model of an organism or community that the file does not name. It holds 13 reactions and 18 genes.
The model file names no subsystems; reactions are grouped by the subsystem or pathway that their identifiers have in BiGG, VMH, KEGG or MetaCyc, so a group may be only a fragment of its pathway.

- Acetate + ATP <=> Acetyl phosphate + ADP in the cytosol. Acetate kinase (EC 2.7.2.15), encoded by NZ_CP069563_1_2372 or NZ_CP069563_1_679.
- Acetyl-CoA + Phosphate <=> Acetyl phosphate + CoA in the cytosol. Phosphotransacetylase (EC 2.3.1.8), encoded by NZ_CP069563_1_2373 or NZ_CP069563_1_3017.
- Ethanol + NAD+ <=> Acetaldehyde + H+ + NADH in the cytosol. Alcohol dehydrogenase (ethanol) (EC 1.1.1.71), encoded by NZ_CP069563_1_3385.
- Acetaldehyde + CoA + NAD+ <=> Acetyl-CoA + H+ + NADH in the cytosol. Acetaldehyde dehydrogenase (acetylating) (EC 1.2.1.10), encoded by NZ_CP069563_1_138.
- Acetol + H+ + NADPH => (S)-Propane-1,2-diol + NADP+ in the cytosol. Aldose reductase (acetol), no gene assigned.
- L-Lactate <=> D-Lactate in the cytosol. Lactate racemase (EC 5.1.2.1), no gene assigned.
- D-Lactate + NAD+ <=> H+ + NADH + Pyruvate in the cytosol. D-lactate dehydrogenase (EC 1.1.1.28), encoded by NZ_CP069563_1_1581.
- CoA + Pyruvate => Acetyl-CoA + Formate in the cytosol. Pyruvate formate lyase (EC 2.3.1.54), encoded by NZ_CP069563_1_1651 or NZ_CP069563_1_1652 or NZ_CP069563_1_2972 or NZ_CP069563_1_2973 or (NZ_CP069563_1_1651 and NZ_CP069563_1_1652) or (NZ_CP069563_1_2972 and NZ_CP069563_1_2973).
- CoA + H+ + Pyruvate + Flavodoxin (oxidized) - obsolete => Acetyl-CoA + CO2 + Flavodoxin (reduced) - obsolete in the cytosol. Pyruvate flavodoxin oxidoreductase (EC 1.2.7.-, 1.2.7.1), encoded by NZ_CP069563_1_118 or NZ_CP069563_1_2844.
- CoA + 2 Flavodoxin semi oxidized + Pyruvate => Acetyl-CoA + CO2 + 2 Flavodoxin reduced + H+ in the cytosol. Pyruvate synthase, encoded by NZ_CP069563_1_118.
- Reduced glutathione + D-Lactaldehyde + NAD+ <=> H+ + (R)-S-Lactoylglutathione + NADH in the cytosol. D-Lactaldehyde NAD+ oxidoreductase (glutathione-formylating), encoded by NZ_CP069563_1_1698.
- ATP [cytosol] + H2O [cytosol] + Sodium [cytosol] => ADP [cytosol] + H+ [cytosol] + Phosphate [cytosol] + Sodium [extracellular space]. Sodium transport out via ABC system (EC 3.6.3.15, 3.6.3.7), encoded by NZ_CP069563_1_3186.
- H+ + Oxaloacetate => CO2 + Pyruvate in the cytosol. Oxaloacetate decarboxylase (EC 4.1.1.3), encoded by NZ_CP069563_1_3967 or NZ_CP069563_1_3968 or (NZ_CP069563_1_1160 and NZ_CP069563_1_3967).